Folate Metabolism in an organism or community that the file does not name
Subsystem of iEco1301_UTI89 (cslavenc/allofbiologyateth), a genome-scale metabolic model of an organism or community that the file does not name. It holds 6 reactions and 8 genes.

1. Glycolaldehyde dehydrogenase, EC 1.2.1.21
   H2O + Glycolaldehyde + NAD+ => NADH + 2 H+ + Glycolate  (cytosol)
   Genes: UTI89_C1651

2. formyltetrahydrofolate deformylase, EC 3.5.1.10
   10-Formyltetrahydrofolate + H2O => H+ + 5,6,7,8-Tetrahydrofolate + Formate  (cytosol)
   Genes: UTI89_C1439

3. Glycine Cleavage System
   NAD+ + Glycine + 5,6,7,8-Tetrahydrofolate => CO2 + 5,10-Methylenetetrahydrofolate + NADH + Ammonium  (cytosol)
   Genes: UTI89_C0129 and UTI89_C3323 and UTI89_C3324 and UTI89_C3325

4. methylenetetrahydrofolate dehydrogenase (NADP), EC 1.5.1.5
   5,10-Methylenetetrahydrofolate + NADP+ <=> 5,10-Methenyltetrahydrofolate + NADPH  (cytosol)
   Genes: UTI89_C0566

5. methenyltetrahydrofolate cyclohydrolase, EC 3.5.4.9
   5,10-Methenyltetrahydrofolate + H2O <=> H+ + 10-Formyltetrahydrofolate  (cytosol)
   Genes: UTI89_C0566

6. 5,10-methylenetetrahydrofolate reductase (NADH)
   5,10-Methylenetetrahydrofolate + 2 H+ + NADH => 5-Methyltetrahydrofolate + NAD+  (cytosol)
   Genes: UTI89_C4577

Genes: UTI89_C1439, UTI89_C1651, UTI89_C0129, UTI89_C3323, UTI89_C3324, UTI89_C3325, UTI89_C0566, UTI89_C4577